# Quorum sensing - Pasteurella multocida subsp. multocida Pm70
KEGG pathway pmu02024
Organism: Pasteurella multocida subsp. multocida Pm70 (Prokaryotes > Bacteria > other Gammaproteobacteria > Pasteurella)
Genes are placed on KEGG's reference pathway by orthology. The organism may not use every step.
Class: Cellular Processes > Cellular community - prokaryotes

Quorum sensing (QS) is a regulatory system that allows bacteria to share information about cell density and adjust gene expression accordingly. All QS bacteria produce and release chemical signal molecules called autoinducers (AIs) that increase in concentration as a function of cell density. The most commonly studied AIs belong to one of the following three categories: acylated homoserine lactones, also referred to as AI-1, used by Gram-negative bacteria; peptide signals, used by Gram-positive bacteria; and AI-2, used by both Gram-negative and Gram-positive bacteria. QS can be divided into at least 4 steps: production of AIs by the bacterial cell; release of AIs, either actively or passively, into the surrounding environment; recognition of AIs by specific receptors; and leading to changes in gene regulation once they exceed a threshold concentration. The processes controlled by QS include virulence, competence, conjugation, antibiotic production, motility, sporulation, and biofilm formation.

Interactions and regulation (reference wiring, genes placed by orthology):
* ygiY activates ygiX by phosphorylation.
* PM1054 [luxS] is linked to R-THMF (relation type not given).
* R-THMF is linked to PM1273 [lsrR] (relation type not given).
* PM1273 [lsrR] represses expression of PM1274 [lsrA], PM1277 [lsrB], PM1275 [lsrC], PM1276 [lsrD], PM1278 [lsrF], PM1279 [lsrG], PM1272 [lsrK] and PM1273 [lsrR].

Genes:
* PM1054: unknown [K07173; EC 4.4.1.21]
* hfq (PM0906): Hfq [K03666]
* trpE (PM0584): TrpE [K01657; EC 4.1.3.27]
* trpG_1 (PM0583): TrpG [K01658; EC 4.1.3.27]
* aroG (PM0563): AroG [K01626; EC 2.5.1.54]
* aroF (PM0665): AroF [K01626; EC 2.5.1.54]
* ygiY (PM0215): YgiY [K07645; EC 2.7.13.3]
* ygiX (PM0214): YgiX [K07666]
* PM1277: unknown [K10555]
* PM1275: unknown [K10556]
* PM1276: unknown [K10557]
* PM1274: unknown [K10558]
* PM1272: unknown [K11216; EC 2.7.1.189]
* PM1273: unknown [K11531]
* PM1278: unknown [K08321; EC 2.3.1.245]
* PM1279: unknown [K11530; EC 5.3.1.32]
* fadD_1 (PM0707): FadD [K01897; EC 6.2.1.3]
* fadD_2 (PM0925): FadD [K01897; EC 6.2.1.3]
* crp (PM1157): Crp [K10914]
* ribA (PM0677): RibA [K01497; EC 3.5.4.25]
* ribD (PM0749): RibD [K11752; EC 3.5.4.26, 1.1.1.193]
* PM1890: unknown [K09936]
* oppA (PM1910): OppA [K15580]
* oppB (PM1909): OppB [K15581]
* oppC (PM1908): OppC [K15582]
* oppD (PM1907): OppD [K15583]
* oppF (PM1906): OppF [K10823]
* PM0678: unknown [K02035]
* yidC (PM1165): YidC [K03217]
* secE (PM1745): SecE [K03073]
* secG (PM0208): SecG [K03075]
* secY (PM1395): SecY [K03076]
* yajC (PM0228): YajC [K03210]
* secA (PM1219): SecA [K03070; EC 7.4.2.8]
* ftsY (PM1519): FtsY [K03110]
* secB (PM1432): SecB [K03071]
* ffh (PM1183): Ffh [K03106; EC 3.6.5.4]

Compounds on the reference map, across all species:
Oxygen; Orthophosphate; Sulfate; Succinate semialdehyde; 4-Aminobutanoate; L-Noradrenaline; L-Adrenaline; L-Fucose; N-Butyryl-L-homoserine lactone; N-(3-Oxooctanoyl)homoserine lactone; N-Heptanoylhomoserine lactone; N-(3-Hydroxy-7-cis-tetradecenoyl)homoserine lactone; 2-Heptyl-3-hydroxy-quinolone; AI-2; 3',5'-Cyclic diGMP; CAI-1; N-Acyl-L-homoserine lactone; cis-11-Methyl-2-dodecenoic acid; 2-Heptyl-4(1H)-quinolone; N-(4-Coumaroyl)-L-homoserine lactone; (4S)-4-Hydroxy-5-phosphooxypentane-2,3-dione; N-(3-Hydroxybutanoyl)-L-homoserine lactone; N-Hexanoyl-L-homoserine lactone; N-(3-Oxohexanoyl)-L-homoserine lactone; N-Octanoyl-L-homoserine lactone; N-3-Hydroxyoctanoyl-L-homoserine lactone; N-3-Oxo-dodecanoyl-L-homoserine lactone; cis-2-Dodecenoic acid; AIP-1; CSP; CSP; Blp; SHP2; SHP3; cCF10; iCF10; cAD1; iAD1; ComX pheromone; PhrA pentapeptide; PhrC pentapeptide; PhrE pentapeptide; PhrF pentapeptide; PhrG pentapeptide; PhrH pentapeptide; PhrK pentapeptide; NprX peptide; PapR peptide; AIP-2; AIP-3; AIP-4; AgrD peptide; AgrD1 peptide; GBAP; R-THMF
